The Consensus Genome-Scale Metabolic Model of Yeast (hongzhonglu/digital_cell_course): Terpenoid backbone biosynthesis
Organism: Saccharomyces cerevisiae S288C
10 reactions and 10 genes.

1. hydroxymethylglutaryl CoA reductase (r_0558), EC 1.1.1.34
   3-hydroxy-3-methylglutaryl-CoA + 2 H+ + 2 NADPH → (R)-mevalonate + coenzyme A + 2 NADP(+)  (cytoplasm)
   Genes: HMG2 or HMG1
   Note: alternative MetaNetX ID MNXR100659 (PR #220)

2. mevalonate kinase (atp) (r_0735), EC 2.7.1.36
   (R)-mevalonate + ATP → (R)-5-phosphomevalonic acid + ADP + H+  (cytoplasm)
   Genes: ERG12

3. phosphomevalonate kinase (r_0904), EC 2.7.4.2
   (R)-5-phosphomevalonic acid + ATP → (R)-5-diphosphomevalonic acid + ADP  (cytoplasm)
   Genes: ERG8

4. mevalonate pyrophoshate decarboxylase (r_0739), EC 4.1.1.33
   (R)-5-diphosphomevalonic acid + ATP → ADP + carbon dioxide + isopentenyl diphosphate + phosphate  (cytoplasm)
   Genes: MVD1

5. dimethylallyltranstransferase (r_0355), EC 2.5.1.1, 2.5.1.10
   isopentenyl diphosphate + prenyl diphosphate(3-) → diphosphate + geranyl diphosphate  (cytoplasm)
   Genes: ERG20

6. geranyltranstransferase (r_0462), EC 2.5.1.1, 2.5.1.10
   geranyl diphosphate + isopentenyl diphosphate → farnesyl diphosphate + diphosphate  (cytoplasm)
   Genes: ERG20

7. farnesyltranstransferase (r_0373), EC 2.5.1.-, 2.5.1.1, 2.5.1.10, 2.5.1.29
   farnesyl diphosphate + isopentenyl diphosphate → geranylgeranyl diphosphate + diphosphate  (cytoplasm)
   Genes: BTS1
   Evidence: PMID 7665600

8. isopentenyl-diphosphate D-isomerase (r_0667), EC 5.3.3.2
   isopentenyl diphosphate ⇌ prenyl diphosphate(3-)  (cytoplasm)
   Genes: IDI1

9. hydroxymethylglutaryl CoA synthase (r_0560), EC 2.3.3.10
   acetoacetyl-CoA + acetyl-CoA + H2O → 3-hydroxy-3-methylglutaryl-CoA + coenzyme A + H+  (mitochondrion)
   Genes: ERG13

10. S-Adenosyl-L-methionine:protein-C-terminal-S-farnesyl-L-cysteine O-methyltransferase (r_4233), EC 2.1.1.100
   S-adenosyl-L-methionine + Protein C-terminal S-farnesyl-L-cysteine ⇌ S-adenosyl-L-homocysteine + Protein C-terminal S-farnesyl-L-cysteine methyl ester  (cytoplasm)
   Genes: STE14
   Note: added after new annotation (PR #142)

Genes: ERG20, BTS1, HMG2, HMG1, ERG13, IDI1, ERG12, MVD1, ERG8, STE14